One subsystem of Edwardsiella_ictaluri_Metacyc (JunGeng/Microbiota-D3), a genome-scale metabolic model of Edwardsiella ictaluri: 3 reactions and 5 genes.

1. IMP dehydrogenase;inosine-5'-monophosphate dehydrogenase;inosine 5'-monophosphate dehydrogenase, EC 1.1.1.205
   IMP + NAD+ + H2O <=> NADH + H+ + XMP  (system)
   Genes: guaB

2. xanthosine phosphorylase;purine nucleoside phosphorylase, EC 2.4.2.1
   phosphate + xanthosine => alpha-D-ribose-1-phosphate + xanthine  (system)
   Genes: ppnP
   Evidence: PMID 11337031, 12180982

3. xanthine:NAD+ oxidoreductase;xanthine dehydrogenase, EC 1.17.1.4
   NAD+ + H2O + xanthine <=> NADH + H+ + urate  (system)
   Genes: xdhC or xdhB or xdhA

Subsystem: inosine 5'-phosphate degradation